S23_minglc_871_04-11-2021 (andreas-wagner-uzh/community-assembly-2022): Pyrimidine metabolism
Organism: an organism or community that the file does not name
8 reactions.
The model file names no subsystems; reactions are grouped by the subsystem or pathway that their identifiers have in BiGG, VMH, KEGG or MetaCyc, so a group may be only a fragment of its pathway.

1. dCDP nucleotidohydrolase (R01667)
   H2O + dcdp → Phosphate + dcmp  (cytosol)

2. Cytidine:orthophosphate alpha-D-ribosyltransferase (R02296)
   csn + Ribose 1-phosphate → Phosphate + cytd  (cytosol)

3. Cytidine aminohydrolase (R01878)
   H2O + cytd → NH3 + uri  (cytosol)

4. dUTP:uridine 5'-phosphotransferase (R02332)
   uri + dutp → ump + dudp  (cytosol)

5. dTTP:uridine 5'-phosphotransferase (R02097)
   uri + TTP → ump + dTDP  (cytosol)

6. 5,6-Dihydrothymine:NADP+ oxidoreductase (R01415)
   NADP + Dihydrothymine ⇌ NADPH + H+ + thym  (cytosol)

7. 5,6-Dihydrothymine:NAD+ oxidoreductase (R01414)
   NAD + Dihydrothymine ⇌ NADH + H+ + thym  (cytosol)

8. (S)-Dihydroorotate:(acceptor) oxidoreductase (R01869)
   NAD + dhor-S ⇌ NADH + H+ + orot  (cytosol)